model_glucose_p_val_ethanol (bioasp/seed2lp): Glycine and Serine Metabolism
Organism: Escherichia coli str. K-12 substr. MG1655
14 reactions and 15 genes.
The model file names no subsystems; reactions are grouped by the subsystem or pathway that their identifiers have in BiGG, VMH, KEGG or MetaCyc, so a group may be only a fragment of its pathway.

- NADP+ + D-Serine ⇌ 2-Aminomalonate semialdehyde + H+ + NADPH in the cytosol. D-serine dehydrogenase, encoded by ydfG.
- NADP+ + L-Serine ⇌ 2-Aminomalonate semialdehyde + H+ + NADPH in the cytosol. L-serine dehydrogenase (EC 1.1.1.276), encoded by ydfG.
- ATP + (R)-Glycerate → D-Glycerate 2-phosphate + ADP + H+ in the cytosol. Glycerate kinase (EC 2.7.1.31, 2.7.1.165), encoded by garK.
- N-Methyltryptophan + H2O + O2 → Formaldehyde + Hydrogen peroxide + L-Tryptophan in the cytosol. N-methyltryptophan oxidase (EC 1.5.3.2), encoded by solA.
- 3-Phospho-D-glycerate + NAD+ → 3-Phosphohydroxypyruvate + H+ + NADH in the cytosol. Phosphoglycerate dehydrogenase (EC 1.1.1.95), encoded by serA.
- 3-Phosphohydroxypyruvate + L-Glutamate → 2-Oxoglutarate + O-Phospho-L-serine in the cytosol. Phosphoserine transaminase (EC 2.6.1.52), encoded by serC.
- H2O + O-Phospho-L-serine → Phosphate + L-Serine in the cytosol. Phosphoserine phosphatase (L-serine) (EC 3.1.3.3), encoded by serB.
- L-Serine + 5,6,7,8-Tetrahydrofolate ⇌ Glycine + H2O + 5,10-Methylenetetrahydrofolate in the cytosol. Glycine hydroxymethyltransferase, reversible (EC 2.1.2.1), encoded by glyA.
- Acetyl-CoA + Glycine ⇌ L-2-Amino-3-oxobutanoate + CoA in the cytosol. Glycine C-acetyltransferase (EC 2.3.1.29, 2.3.1.37), encoded by kbl.
- L-Serine → Ammonium + Pyruvate in the cytosol. L-serine deaminase (EC 4.3.1.15, 4.3.1.19, 4.3.1.17), encoded by tdcG or sdaA or sdaB or tnaA.
- H2O + O2 + Sarcosine → Formaldehyde + Glycine + Hydrogen peroxide in the cytosol. Sarcosine oxidase (EC 1.5.3.1), encoded by solA.
- H2O + O-Phospho-L-serine → Phosphate + L-Serine in the periplasm. Phospho-L-serine phosphatase (periplasmic) (EC 3.1.3.3), encoded by aphA.
- D-Serine → Ammonium + Pyruvate in the cytosol. D-serine deaminase (EC 4.3.1.18), encoded by dsdA.
- NAD+ + L-Threonine → L-2-Amino-3-oxobutanoate + H+ + NADH in the cytosol. L-threonine dehydrogenase (EC 1.1.1.103), encoded by tdh.